filtered-Reactions.tbl (DriesClose/Validation-PaRMMoSaHN): adenine and adenosine salvage III
Organism: an organism or community that the file does not name
20 reactions and 7 genes.

1. Adenosine aminohydrolase (rxn01137_c0), EC 3.5.4.4
   H2O + H+ + Adenosine → NH3 + Inosine  (cytosol)
   Genes: KDHFCO_01595

2. inosine:phosphate alpha-D-ribosyltransferase (rxn01358_c0), EC 2.4.2.1
   Phosphate + Inosine ⇌ Ribose 1-phosphate + HYXN  (cytosol)
   Genes: KDHFCO_08290

3. IMP:diphosphate phospho-D-ribosyltransferase (rxn00836_c0), EC 2.4.2.8
   PRPP + HYXN → PPi + H+ + IMP  (cytosol)
   Genes: KDHFCO_00090 or KDHFCO_05205

4. Deoxyinosine:orthophosphate ribosyltransferase (rxn01985_c0), EC 2.4.2.2, 2.4.2.4
   Phosphate + Deoxyinosine ⇌ HYXN + deoxyribose-1-phosphate  (cytosol)
   Genes: KDHFCO_05560 or KDHFCO_08290

5. Deoxyguanosine:orthophosphate ribosyltransferase (rxn01446_c0), EC 2.4.2.2, 2.4.2.4
   Phosphate + Deoxyguanosine ⇌ Guanine + deoxyribose-1-phosphate  (cytosol)
   Genes: KDHFCO_05560 or KDHFCO_08290

6. GMP:diphosphate 5-phospho-alpha-D-ribosyltransferase (rxn00915_c0), EC 2.4.2.7
   PRPP + Guanine → PPi + H+ + GMP  (cytosol)
   Genes: KDHFCO_00090 or KDHFCO_03220 or KDHFCO_05205 or KDHFCO_07060

7. guanosine:phosphate alpha-D-ribosyltransferase (rxn01548_c0), EC 2.4.2.1
   Phosphate + Guanosine ⇌ Ribose 1-phosphate + Guanine  (cytosol)
   Genes: KDHFCO_08290

8. Adenosine:phosphate alpha-D-ribosyltransferase (rxn01138_c0), EC 2.4.2.1
   Phosphate + Adenosine ⇌ Adenine + Ribose 1-phosphate  (cytosol)
   Genes: KDHFCO_08290

9. AMP:diphosphate phospho-D-ribosyltransferase (rxn00139_c0), EC 2.4.2.7
   PRPP + Adenine → PPi + H+ + AMP  (cytosol)
   Genes: KDHFCO_00090 or KDHFCO_03220 or KDHFCO_05205

10. Deoxyadenosine:orthophosphate ribosyltransferase (rxn01859_c0), EC 2.4.2.1
   Phosphate + Deoxyadenosine ⇌ Adenine + deoxyribose-1-phosphate  (cytosol)
   Genes: KDHFCO_08290

11. deoxyuridine:orthophosphate 2-deoxy-D-ribosyltransferase (rxn01799_c0), EC 2.4.2.2, 2.4.2.4
   Phosphate + Deoxyuridine ⇌ Uracil + deoxyribose-1-phosphate  (cytosol)
   Genes: KDHFCO_05560 or KDHFCO_08290

12. purine-nucleoside:phosphate ribosyltransferase (rxn01684_c0), EC 2.4.2.1
   Phosphate + Nebularine ⇌ Ribose 1-phosphate + Purine  (cytosol)
   Genes: KDHFCO_08290

13. N-Ribosylnicotinamide:orthophosphate ribosyltransferase (rxn01646_c0), EC 2.4.2.1
   Phosphate + N-Ribosylnicotinamide → H+ + Ribose 1-phosphate + Nicotinamide  (cytosol)
   Genes: KDHFCO_08290

14. Nicotinate D-ribonucleoside:orthophosphate ribosyltransferase (rxn01647_c0), EC 2.4.2.1
   Phosphate + Nicotinate D-ribonucleoside → H+ + Ribose 1-phosphate + Niacin  (cytosol)
   Genes: KDHFCO_08290

15. Xanthosine:orthophosphate ribosyltransferase (rxn01649_c0), EC 2.4.2.1
   Phosphate + Xanthosine → Ribose 1-phosphate + XAN  (cytosol)
   Genes: KDHFCO_08290

16. XMP:pyrophosphate phosphoribosyltransferase (rxn01544_c0), EC 2.4.2.22
   PRPP + XAN → PPi + H+ + XMP  (cytosol)
   Genes: KDHFCO_00090 or KDHFCO_05205 or KDHFCO_07060

17. Deoxyadenosine aminohydrolase (rxn01858_c0), EC 3.5.4.4
   H2O + H+ + Deoxyadenosine → NH3 + Deoxyinosine  (cytosol)
   Genes: KDHFCO_01595

18. 6-thioinosine 5'-monophosphate:diphosphate phospho-D-ribosyltransferase (rxn11765_c0), EC 2.4.2.8
   PRPP + Mercaptopurine ⇌ PPi + 6-Thioinosine 5'-monophosphate  (cytosol)
   Genes: KDHFCO_00090 or KDHFCO_05205

19. 6-methylthiopurine 5'-monophosphate ribonucleotide:diphosphate phospho-D-ribosyltransferase (rxn11766_c0), EC 2.4.2.8
   PRPP + 6-Methylmercaptopurine → PPi + 6-Methylthioinosine-5'-monophosphate  (cytosol)
   Genes: KDHFCO_00090 or KDHFCO_05205

20. 6-thioguanosine monophosphate:diphosphate phospho-D-ribosyltransferase (rxn11773_c0), EC 2.4.2.8
   PRPP + Thioguanine ⇌ PPi + 6-Thioguanosine monophosphate  (cytosol)
   Genes: KDHFCO_00090 or KDHFCO_05205

Genes: KDHFCO_00090, KDHFCO_03220, KDHFCO_05205, KDHFCO_07060, KDHFCO_01595, KDHFCO_08290, KDHFCO_05560